Cardiolipin Biosynthesis CL(20:5(5Z,8Z,11Z,14Z,17Z)/22:6(4Z,7Z,10Z,13Z,16Z,19Z)/22:6(4Z,7Z,10Z,13Z,16Z,19Z)/20:3(11Z,14Z,17Z)) (SMP0287518)

Organism: Homo sapiens
Category: Metabolite Pathway / Metabolic

Reactions among these elements:
1. Dihydroxyacetone phosphate + NADH => Glycerol 3-phosphate + NAD; catalysed by Glycerol-3-phosphate dehydrogenase [NAD(+)], cytoplasmic (GPD1)
2. Eicosapentaenoyl-CoA + Glycerol 3-phosphate => Coenzyme A + LysoPA(20:5(5Z,8Z,11Z,14Z,17Z)/0:0); catalysed by Glycerol-3-phosphate acyltransferase (GPAM)
3. LysoPA(20:5(5Z,8Z,11Z,14Z,17Z)/0:0) + Docosahexaenoyl-CoA => Coenzyme A + PA(20:5(5Z,8Z,11Z,14Z,17Z)/22:6(4Z,7Z,10Z,13Z,16Z,19Z)); catalysed by 1-Acyl-sn-glycerol-3-phosphate acyltransferase epsilon

Proteins:
Glycerol-3-phosphate dehydrogenase [NAD(+)], cytoplasmic (GPD1, P21695); 1-Acyl-sn-glycerol-3-phosphate acyltransferase epsilon (AGPAT5, Q9NUQ2); Phosphatidate cytidylyltransferase 2 (CDS2, O95674); CDP-diacylglycerol--glycerol-3-phosphate 3-phosphatidyltransferase, mitochondrial (PGS1, Q32NB8); Phosphatidylglycerophosphatase and protein-tyrosine phosphatase 1 (PTPMT1, Q8WUK0); Cardiolipin synthase (CRLS1, Q9UJA2); Glycerol-3-phosphate acyltransferase

Genes in the diagram:
GPAM

Metabolites:
Coenzyme A; Cytidine monophosphate; Cytidine triphosphate; Dihydroxyacetone phosphate; Docosahexaenoyl-CoA; Eicosapentaenoyl-CoA; Glycerol 3-phosphate; Hydrogen Ion; LysoPA(20:5(5Z,8Z,11Z,14Z,17Z)/0:0); NAD; NADH; PA(20:5(5Z,8Z,11Z,14Z,17Z)/22:6(4Z,7Z,10Z,13Z,16Z,19Z)); PG(16:0/16:0); Phosphate; Pyrophosphate; Water

Description:
Cardiolipin (CL) is an important component of the inner mitochondrial membrane where it constitutes about 20% of the total lipid composition. It is essential for the optimal function of numerous enzymes that are involved in mitochondrial energy metabolism (Wikipedia). Cardiolipin biosynthesis occurs mainly in the mitochondria, but there also exists an alternative synthesis route for CDP-diacylglycerol that takes place in the endoplasmic reticulum. This second route may supplement this pathway. All membrane-localized enzymes are coloured dark green in the image. First, dihydroxyacetone phosphate (or glycerone phosphate) from glycolysis is used by the cytosolic enzyme glycerol-3-phosphate dehydrogenase [NAD(+)] to synthesize sn-glycerol 3-phosphate. Second, the mitochondrial outer membrane enzyme glycerol-3-phosphate acyltransferase esterifies an acyl-group to the sn-1 position of sn-glycerol 3-phosphate to form 1-acyl-sn-glycerol 3-phosphate (lysophosphatidic acid or LPA). Third, the enzyme 1-acyl-sn-glycerol-3-phosphate acyltransferase converts LPA into phosphatidic acid (PA or 1,2-diacyl-sn-glycerol 3-phosphate) by esterifying an acyl-group to the sn-2 position of the glycerol backbone. PA is then transferred to the inner mitochondrial membrane to continue cardiolipin synthesis. Fourth, magnesium-dependent phosphatidate cytidylyltransferase catalyzes the conversion of PA into CDP-diacylglycerol. Fifth, CDP-diacylglycerol--glycerol-3-phosphate 3-phosphatidyltransferase synthesizes phosphatidylglycerophosphate (PGP). Sixth, phosphatidylglycerophosphatase and protein-tyrosine phosphatase dephosphorylates PGP to form phosphatidylglycerol (PG). Last, cardiolipin synthase catalyzes the synthesis of cardiolipin by transferring a phosphatidyl group from a second CDP-diacylglycerol to PG. It requires a divalent metal cation cofactor.

References:
PMID 16678169, PMID 21173190, PMID 22409430, PMID 16460752, PMID 24549054, PMID 7772607, PMID 14702039, PMID 17974005